Clostridium beijerinckii NCIMB 8052 (cgj-tang/MAMBO_MCMC_run): Cofactor and Prosthetic Group Biosynthesis
Organism: Clostridium beijerinckii NCIMB 8052
92 reactions and 89 genes.
The model file names no subsystems; reactions are grouped by the subsystem or pathway that their identifiers have in BiGG, VMH, KEGG or MetaCyc, so a group may be only a fragment of its pathway.

1. acyl-carrier protein synthase, EC 2.7.8.7
   apoprotein + CoA → acyl carrier protein + H+ + adenosine 3',5'-bismonophosphate(4-)  (cytosol)
   Genes: g.689.peg.4303 [g112] or g.689.peg.5056 [g113]

2. 4-amino-4-deoxychorismate synthase, EC 2.6.1.85
   chorismate + L-glutamine → 4-amino-4-deoxychorismate + L-glutamate(1-)  (cytosol)
   Genes: 290402.34.peg.4039 [g116] and 290402.34.peg.4040 [g117]

3. 4-aminobenzoate synthase, EC 4.1.3.38
   4-amino-4-deoxychorismate → 4-Aminobenzoate + H+ + pyruvate  (cytosol)
   Genes: 290402.34.peg.4039 [g116] or 290402.34.peg.4040 [g117]

4. dihydropteroate synthase, EC 2.5.1.15
   4-Aminobenzoate + 6-hydroxymethyl-dihydropterin pyrophosphate → Dihydropteroate + Diphosphate  (cytosol)
   Genes: 290402.34.peg.206 [g417]

5. dihydrofolate synthase, EC 6.3.2.12
   ATP + Dihydropteroate + L-glutamate(1-) → ADP + 7,8-Dihydrofolate + H+ + phosphate  (cytosol)
   Genes: 290402.34.peg.1765 [g403]

6. dihydrofolate reductase, EC 1.5.1.3
   7,8-Dihydrofolate + H+ + NADPH ⇌ NADP+ + 5,6,7,8-Tetrahydrofolate  (cytosol)
   Genes: 290402.34.peg.2209 [g401] or 290402.34.peg.4869 [g402]

7. 1-deoxy-D-xylulose 5-phosphate synthase, EC 4.1.3.37
   Glyceraldehyde 3-phosphate + H+ + pyruvate → CO2 + 1-deoxy-D-xylulose 5-phosphate  (cytosol)
   Genes: 290402.34.peg.1688 [g445]

8. thiazole phosphate synthesis
   ATP + L-cysteine + 1-deoxy-D-xylulose 5-phosphate + L-tyrosine → 4-Hydroxy-benzyl alcohol + 4-Methyl-5-(2-phosphoethyl)-thiazole + L-alanine + AMP + CO2 + H2O + H+ + Diphosphate  (cytosol)
   Genes: 290402.34.peg.1505 [g1028]

9. thiamine-phosphate diphosphorylase, EC 2.5.1.3
   2-Methyl-4-amino-5-hydroxymethylpyrimidine diphosphate + 4-Methyl-5-(2-phosphoethyl)-thiazole + H+ → Diphosphate + Thiamin monophosphate  (cytosol)
   Genes: 290402.34.peg.4406 [g1041]

10. Gamma-glutamylcysteine synthetase, EC 6.3.2.2
   ATP + L-cysteine + L-glutamate(1-) → ADP + gamma-L-Glutamyl-L-cysteine + H+ + phosphate  (cytosol)
   Genes: g.689.peg.1104 [g594]

11. glutathione synthetase, EC 6.3.2.3
   ATP + gamma-L-Glutamyl-L-cysteine + Glycine → ADP + Reduced glutathione + H+ + phosphate  (cytosol)
   Genes: g.689.peg.1104 [g594]

12. Glutamyl-tRNA synthetase, EC 6.1.1.17
   ATP + L-glutamate(1-) + tRNA (Glu) → AMP + L-Glutamyl-tRNA(Glu) + Diphosphate  (cytosol)
   Genes: g.689.peg.556 [g607]

13. glutamyl-tRNA reductase, EC 1.2.1.70
   L-Glutamyl-tRNA(Glu) + H+ + NADPH → L-Glutamate 1-semialdehyde + NADP+ + tRNA (Glu)  (cytosol)
   Genes: g.689.peg.944 [g606]

14. glutamate-1-semialdehyde aminotransferase, EC 5.4.3.8
   L-Glutamate 1-semialdehyde ⇌ 5-Amino-4-oxopentanoate  (cytosol)
   Genes: g.689.peg.8 [g506]

15. porphobilinogen synthase, EC 4.2.1.24
   2 5-Amino-4-oxopentanoate → 2 H2O + H+ + Porphobilinogen  (cytosol)
   Genes: g.689.peg.786 [g909]

16. hydroxymethylbilane synthase, EC 4.3.1.8
   H2O + 4 Porphobilinogen → Hydroxymethylbilane + 4 Ammonium  (cytosol)
   Genes: g.689.peg.658 [g653]

17. uroporphyrinogen-III synthase, EC 4.2.1.75
   Hydroxymethylbilane → H2O + Uroporphyrinogen III  (cytosol)
   Genes: g.689.peg.612 [g861]

18. O-Phospho-4-hydroxy-L-threonine:2-oxoglutarate aminotransferase, EC 2.6.1.52
   L-glutamate(1-) + 2-Oxo-3-hydroxy-4-phosphobutanoate ⇌ 2-Oxoglutarate + O-Phospho-4-hydroxy-L-threonine  (cytosol)
   Genes: 290402.34.peg.75 [g853]

19. 4-Hydroxy-L-threonine synthase, EC 4.2.3.1
   H2O + O-Phospho-4-hydroxy-L-threonine → 4-Hydroxy-L-threonine + phosphate  (cytosol)
   Genes: g.689.peg.516 [g33]

20. adenosylcobyric acid synthase (glutamine-hydrolysing), EC 6.3.5.10
   Adenosyl cobyrinate diamide + 4 ATP + 4 L-glutamine + 4 H2O → adenosyl-cobyric acid + 4 ADP + 4 L-glutamate(1-) + 4 H+ + 4 phosphate  (cytosol)
   Genes: 290402.34.peg.1262 [g120]

21. adenosylmethionine-8-amino-7-oxononanoate transaminase, EC 2.6.1.62
   8-Amino-7-oxononanoate + S-Adenosyl-L-methionine ⇌ S-Adenosyl-4-methylthio-2-oxobutanoate + 7,8-Diaminononanoate  (cytosol)
   Genes: g.689.peg.1175 [g190]

22. S-adenosylmethione:2-demthylmenaquinole methyltransferase (menaquinone 8), EC 2.1.1.163
   2-Demethylmenaquinol 8 + S-Adenosyl-L-methionine → S-Adenosyl-L-homocysteine + H+ + Menaquinol 8  (cytosol)
   Genes: 290402.34.peg.2914 [g191]

23. 4-amino-2-methyl-5-phosphomethylpyrimidine synthetase
   5-amino-1-(5-phospho-D-ribosyl)imidazole + H2O + NAD+ → 4-Amino-2-methyl-5-phosphomethylpyrimidine + 2 Formate + 3 H+ + NADH  (cytosol)
   Genes: 290402.34.peg.4408 [g192]

24. phosphomethylpyrimidine kinase, EC 2.7.4.7
   4-Amino-2-methyl-5-phosphomethylpyrimidine + ATP → 2-Methyl-4-amino-5-hydroxymethylpyrimidine diphosphate + ADP  (cytosol)
   Genes: 290402.34.peg.4409 [g654]

25. aspartate 1-decarboxylase, EC 4.1.1.15
   L-aspartate(1-) + H+ → beta-alanine + CO2  (cytosol)
   Genes: 290402.34.peg.2574 [g237]

26. pantothenate synthase, EC 6.3.2.1
   beta-alanine + ATP + (R)-Pantoate → AMP + H+ + (R)-Pantothenate + Diphosphate  (cytosol)
   Genes: 290402.34.peg.2575 [g863]

27. pantothenate kinase, EC 2.7.1.33
   ATP + (R)-Pantothenate → D-4'-Phosphopantothenate + ADP + H+  (cytosol)
   Genes: 290402.34.peg.102 [g904]

28. L-aspartate oxidase, EC 1.4.3.16
   L-aspartate(1-) + Fumarate → H+ + Iminoaspartate + Succinate  (cytosol)

29. quinolinate synthase, EC 4.1.99.-
   Dihydroxyacetone phosphate + Iminoaspartate → 2 H2O + phosphate + quinolinate(2-)  (cytosol)
   Genes: 290402.34.peg.786 [g941]

30. nicotinate-nucleotide diphosphorylase (carboxylating), EC 2.4.2.19
   2 H+ + 5-Phospho-alpha-D-ribose 1-diphosphate + quinolinate(2-) → CO2 + Nicotinate D-ribonucleotide + Diphosphate  (cytosol)
   Genes: 290402.34.peg.788 [g832]

31. Nicotinate-nucleotide dimethylbenzimidazole phosphoribosyltransferase, EC 2.4.2.21
   5,6-Dimethylbenzimidazole + Nicotinate D-ribonucleotide → N1-(5-Phospho-alpha-D-ribosyl)-5,6-dimethylbenzimidazole + H+ + Nicotinate  (cytosol)
   Genes: g.689.peg.563 [g831]

32. alpha-ribazole 5-phosphate phosphatase, EC 3.1.3.-
   N1-(5-Phospho-alpha-D-ribosyl)-5,6-dimethylbenzimidazole + H2O → phosphate + N1-(alpha-D-ribosyl)-5,6-dimethylbenzimidazole  (cytosol)
   Genes: g.689.peg.913 [g969]

33. Adenosylcobalamin 5-phosphate synthase, EC 3.1.3.73
   Adenosine-GDP-cobinamide + N1-(alpha-D-ribosyl)-5,6-dimethylbenzimidazole → Adenosylcobalamin + GMP + H+  (cytosol)
   Genes: 290402.34.peg.1255 [g132]

34. L-aspartate oxidase, EC 1.4.3.16
   L-aspartate(1-) + O2 → Hydrogen peroxide + H+ + Iminoaspartate  (cytosol)
   Genes: g.689.peg.5241 [g241]

35. Biotin synthase, EC 2.8.1.6
   S-Adenosyl-L-methionine + Dethiobiotin + Sulfur → Biotin + 5-Deoxyadenosine + H+ + L-methionine  (cytosol)
   Genes: 290402.34.peg.1894 [g279]

36. Cobinamide adenyltransferase, EC 2.5.1.17
   ATP + Cobinamide + H+ ⇌ Adenosyl cobinamide + triphosphate(5-)  (cytosol)
   Genes: g.689.peg.553 [g290]

37. Adenosyl cobinamide kinase, EC 2.7.1.156
   Adenosyl cobinamide + ATP → Adenosyl cobinamide phosphate + ADP + H+  (cytosol)
   Genes: g.689.peg.746 [g130] or g.689.peg.4418 [g131]

38. Adenosyl cobinamide phosphate guanyltransferase, EC 2.7.1.156
   Adenosyl cobinamide phosphate + GTP + H+ → Adenosine-GDP-cobinamide + Diphosphate  (cytosol)
   Genes: 290402.34.peg.1254 [g76]

39. precorrin-2 C20-methyltransferase, EC 2.1.1.130
   S-Adenosyl-L-methionine + cobalt-precorrin 2 → S-Adenosyl-L-homocysteine + cobalt-precorrin 3 + H+  (cytosol)
   Genes: g.689.peg.1852 [g334]

40. precorrin-3B C17-methyltransferase, EC 2.1.1.131
   S-Adenosyl-L-methionine + cobalt-precorrin 3 → S-Adenosyl-L-homocysteine + cobalt-precorrin 4  (cytosol)
   Genes: g.689.peg.180 [g335]

41. precorrin-6A reductase, EC 1.3.1.54
   cobalt-precorrin 6 + H+ + NADPH → cobalt-dihydro-precorrin 6 + NADP+  (cytosol)
   Genes: 290402.34.peg.1249 [g338]

42. coproporphyrinogen oxidase (O2 required), EC 1.3.3.3
   Coproporphyrinogen III + 2 H+ + O2 → 2 CO2 + 2 H2O + Protoporphyrinogen IX  (cytosol)
   Genes: g.689.peg.5068 [g340]

43. 3,4-Dihydroxy-2-butanone-4-phosphate synthase, EC 4.1.99.12
   D-ribulose 5-phosphate(2-) → 3,4-dihydroxy-2-butanone 4-phosphate + Formate + H+  (cytosol)
   Genes: 290402.34.peg.1218 [g377]

44. riboflavin synthase, EC 2.5.1.9
   4-(1-D-Ribitylamino)-5-aminouracil + 3,4-dihydroxy-2-butanone 4-phosphate → 6,7-Dimethyl-8-(1-D-ribityl)lumazine + 2 H2O + phosphate  (cytosol)
   Genes: 290402.34.peg.1219 [g945]

45. riboflavin synthase, EC 2.5.1.9
   2 6,7-Dimethyl-8-(1-D-ribityl)lumazine → 4-(1-D-Ribitylamino)-5-aminouracil + Riboflavin  (cytosol)
   Genes: 290402.34.peg.1217 [g946]

46. flavin reductase (NAD), EC 1.5.1.36, 1.5.1.41
   H+ + NADH + Riboflavin → NAD+ + Reduced riboflavin  (cytosol)
   Genes: g.689.peg.96 [g360]

47. riboflavin kinase, EC 2.7.1.26
   ATP + Riboflavin → ADP + FMN + H+  (cytosol)
   Genes: 290402.34.peg.1198 [g476]

48. FMN adenylyltransferase, EC 2.7.7.2
   ATP + FMN + H+ → FAD + Diphosphate  (cytosol)
   Genes: 290402.34.peg.1198 [g476]

49. 1,4-dihydroxy-2-naphthoate octaprenyltransferase
   1,4-Dihydroxy-2-naphthoate + all-trans-Octaprenyl diphosphate → 2-Demethylmenaquinone 8 + CO2 + H+ + Diphosphate  (cytosol)
   Genes: 290402.34.peg.2916 [g404]

50. dephospho-CoA kinase, EC 2.7.1.24
   ATP + Dephospho-CoA → ADP + CoA + H+  (cytosol)
   Genes: 290402.34.peg.796 [g425]

51. Erythrose 4-phosphate dehydrogenase, EC 1.2.1.72
   D-Erythrose 4-phosphate + H2O + NAD+ ⇌ 4-Phospho-D-erythronate + 2 H+ + NADH  (cytosol)
   Genes: 290402.34.peg.594 [g447]

52. Erythronate 4-phosphate (4per) dehydrogenase, EC 1.1.1.290
   4-Phospho-D-erythronate + NAD+ ⇌ H+ + NADH + 2-Oxo-3-hydroxy-4-phosphobutanoate  (cytosol)
   Genes: 290402.34.peg.1926 [g867] or 290402.34.peg.2170 [g868] or 290402.34.peg.3441 [g869] or 290402.34.peg.4512 [g870] or 290402.34.peg.4843 [g871] or 290402.34.peg.860 [g872]

53. FAD reductase, EC 1.5.1.36, 1.5.1.37, 1.5.1.45
   FAD + H+ + NADH → FADH2 + NAD+  (cytosol)
   Genes: g.689.peg.3387 [g460]

54. GTP cyclohydrolase I, EC 3.5.4.16
   GTP + H2O → 7,8-dihydroneopterin 3'-triphosphate(4-) + Formate + H+  (cytosol)
   Genes: 290402.34.peg.2506 [g625]

55. GTP cyclohydrolase II (25drapp), EC 3.5.4.25
   GTP + 3 H2O → 2,5-Diamino-6-(ribosylamino)-4-(3H)-pyrimidinone 5-phosphate + Formate + 2 H+ + Diphosphate  (cytosol)
   Genes: 290402.34.peg.1218 [g377]

56. diaminohydroxyphosphoribosylaminopryrimidine deaminase (25drapp), EC 3.5.4.26
   2,5-Diamino-6-(ribosylamino)-4-(3H)-pyrimidinone 5-phosphate + H2O + H+ → 5-Amino-6-(5-phosphoribosylamino)uracil + Ammonium  (cytosol)
   Genes: 290402.34.peg.1216 [g199]

57. 5-amino-6-(5-phosphoribosylamino)uracil reductase, EC 1.1.1.193
   5-Amino-6-(5-phosphoribosylamino)uracil + H+ + NADPH → 5-Amino-6-(5-phosphoribitylamino)uracil + NADP+  (cytosol)
   Genes: 290402.34.peg.1216 [g199]

58. GTP diphosphokinase, EC 2.7.6.5
   ATP + GTP → AMP + Guanosine 3-diphosphate 5-triphosphate + H+  (cytosol)
   Genes: g.689.peg.299 [g627] or g.689.peg.1935 [g628] or g.689.peg.325 [g629] or g.689.peg.4736 [g630]

59. Hydroxybenzoate octaprenyltransferase, EC 2.5.1.39
   4-hydroxybenzoate + all-trans-Octaprenyl diphosphate → 3-Octaprenyl-4-hydroxybenzoate + Diphosphate  (cytosol)
   Genes: Unknown [g18]

60. Octaprenyl-hydroxybenzoate decarboxylase, EC 4.1.1.-
   3-Octaprenyl-4-hydroxybenzoate + H+ → 2-Octaprenylphenol + CO2  (cytosol)
   Genes: Unknown [g18]

61. 2-Octaprenylphenol hydroxylase (anaerobic)
   2-Octaprenylphenol + 2 ATP + 3 H2O + NAD+ → 2-Octaprenyl-6-hydroxyphenol + 2 ADP + 3 H+ + NADH + 2 phosphate  (cytosol)

62. 2-octaprenyl-6-hydroxyphenol methylase, EC 2.1.1.222, 2.1.1.64
   2-Octaprenyl-6-hydroxyphenol + S-Adenosyl-L-methionine → 2-Octaprenyl-6-methoxyphenol + S-Adenosyl-L-homocysteine + H+  (cytosol)
   Genes: Unknown [g18]

63. 2-octaprenyl-6-methoxyphenol hydroxylase (anaerobic), EC 1.14.13.-
   2-Octaprenyl-6-methoxyphenol + 2 ATP + 3 H2O + NAD+ → 2-Octaprenyl-6-methoxy-1,4-benzoquinol + 2 ADP + 3 H+ + NADH + 2 phosphate  (cytosol)

64. 2-Octaprenyl-6-methoxy-benzoquinol methylase, EC 2.1.1.201
   2-Octaprenyl-6-methoxy-1,4-benzoquinol + S-Adenosyl-L-methionine → 2-Octaprenyl-3-methyl-6-methoxy- 1,4-benzoquinol + S-Adenosyl-L-homocysteine + H+  (cytosol)
   Genes: 290402.34.peg.2914 [g191]

65. 2-Octaprenyl-3-methyl-6-methoxy-1,4-benzoquinol hydroxylase (anaerobic), EC 1.14.13.-
   2-Octaprenyl-3-methyl-6-methoxy- 1,4-benzoquinol + 2 ATP + 3 H2O + NAD+ → 2-Octaprenyl-3-methyl-5-hydroxy-6-methoxy-1,4-benzoquinol + 2 ADP + 3 H+ + NADH + 2 phosphate  (cytosol)

66. 3-Dimethylubiquinonol 3-methyltransferase, EC 2.1.1.64
   2-Octaprenyl-3-methyl-5-hydroxy-6-methoxy-1,4-benzoquinol + S-Adenosyl-L-methionine → S-Adenosyl-L-homocysteine + H+ + Ubiquinol-8  (cytosol)

67. hydroxyethylthiazole kinase, EC 2.7.1.50
   4-Methyl-5-(2-hydroxyethyl)-thiazole + ATP → 4-Methyl-5-(2-phosphoethyl)-thiazole + ADP + H+  (cytosol)
   Genes: g.689.peg.4279 [g640]

68. hydroxymethylpyrimidine kinase (ATP), EC 2.7.1.49
   4-Amino-5-hydroxymethyl-2-methylpyrimidine + ATP → 4-Amino-2-methyl-5-phosphomethylpyrimidine + ADP + H+  (cytosol)
   Genes: 290402.34.peg.4409 [g654]

69. 6-hydroxymethyl-dihydropterin pyrophosphokinase, EC 2.7.6.3
   6-hydroxymethyl dihydropterin + ATP → 6-hydroxymethyl-dihydropterin pyrophosphate + AMP + H+  (cytosol)
   Genes: 290402.34.peg.207 [g405]

70. isochorismatase, EC 3.3.2.1
   H2O + Isochorismate → 2,3-Dihydro-2,3-dihydroxybenzoate + pyruvate  (cytosol)
   Genes: g.689.peg.2657 [g149]

71. 2-C-methyl-D-erythritol 4-phosphate cytidylyltransferase, EC 2.7.7.60
   2-C-methyl-D-erythritol 4-phosphate + CTP + H+ → 4-(cytidine 5-diphospho)-2-C-methyl-D-erythritol + Diphosphate  (cytosol)
   Genes: g.689.peg.863 [g765]

72. 4-(cytidine 5-diphospho)-2-C-methyl-D-erythritol kinase, EC 2.7.1.148
   4-(cytidine 5-diphospho)-2-C-methyl-D-erythritol + ATP → 2-phospho-4-(cytidine 5-diphospho)-2-C-methyl-D-erythritol + ADP + H+  (cytosol)
   Genes: g.689.peg.3962 [g297]

73. 2-C-methyl-D-erythritol 2,4-cyclodiphosphate synthase, EC 4.6.1.12
   2-phospho-4-(cytidine 5-diphospho)-2-C-methyl-D-erythritol → 2-C-methyl-D-erythritol 2,4-cyclodiphosphate + CMP  (cytosol)
   Genes: g.689.peg.2428 [g764]

74. 2C-methyl-D-erythritol 2,4 cyclodiphosphate dehydratase, EC 1.17.7.1
   2-C-methyl-D-erythritol 2,4-cyclodiphosphate + NADH → 1-hydroxy-2-methyl-2-(E)-butenyl 4-diphosphate + H2O + NAD+  (cytosol)
   Genes: g.689.peg.738 [g763]

75. 1-hydroxy-2-methyl-2-(E)-butenyl 4-diphosphate reductase (dmpp), EC 1.17.1.2
   1-hydroxy-2-methyl-2-(E)-butenyl 4-diphosphate + H+ + NADH → Dimethylallyl diphosphate + H2O + NAD+  (cytosol)
   Genes: g.689.peg.1827 [g423]

76. dimethylallyltranstransferase, EC 2.5.1.1
   Dimethylallyl diphosphate + Isopentenyl diphosphate → Geranyl diphosphate + Diphosphate  (cytosol)
   Genes: Unknown [g18] and g.689.peg.711 [g422] and g.689.peg.711 [g422] and g.689.peg.711 [g422]

77. geranyltranstransferase, EC 2.5.1.10
   Geranyl diphosphate + Isopentenyl diphosphate → Farnesyl diphosphate + Diphosphate  (cytosol)
   Genes: (g.689.peg.711 [g422] and g.689.peg.711 [g422] and g.689.peg.711 [g422] and Unknown [g18]) or g.689.peg.711 [g422]

78. Undecaprenyl diphosphate synthase, EC 2.5.1.31
   Farnesyl diphosphate + 8 Isopentenyl diphosphate → 8 Diphosphate + Undecaprenyl diphosphate  (cytosol)
   Genes: g.689.peg.237 [g493] or g.689.peg.493 [g492]

79. isopentenyl-diphosphate D-isomerase, EC 5.3.3.2
   Isopentenyl diphosphate ⇌ Dimethylallyl diphosphate  (cytosol)
   Genes: g.689.peg.2281 [g694]

80. 1-hydroxy-2-methyl-2-(E)-butenyl 4-diphosphate reductase (ipdp), EC 1.17.1.2
   1-hydroxy-2-methyl-2-(E)-butenyl 4-diphosphate + H+ + NADH → H2O + Isopentenyl diphosphate + NAD+  (cytosol)
   Genes: g.689.peg.1827 [g423]

81. 3-methyl-2-oxobutanoate hydroxymethyltransferase, EC 2.1.2.11
   3-methyl-2-oxobutanoate + H2O + 5,10-Methylenetetrahydrofolate → 2-Dehydropantoate + 5,6,7,8-Tetrahydrofolate  (cytosol)
   Genes: 290402.34.peg.2576 [g791]

82. NAD kinase, EC 2.7.1.23
   ATP + NAD+ → ADP + H+ + NADP+  (cytosol)
   Genes: g.689.peg.965 [g809]

83. NAD synthase (nh3), EC 6.3.1.5
   ATP + Deamino-NAD+ + Ammonium → AMP + H+ + NAD+ + Diphosphate  (cytosol)
   Genes: 290402.34.peg.1038 [g810]

84. nicotinamide-nucleotide adenylyltransferase, EC 2.7.7.1
   ATP + H+ + NMN → NAD+ + Diphosphate  (cytosol)
   Genes: g.689.peg.2921 [g734] or g.689.peg.4961 [g827]

85. nicotinamidase, EC 3.5.1.19
   H2O + Nicotinamide → Nicotinate + Ammonium  (cytosol)
   Genes: g.689.peg.1767 [g795]

86. phosphopantothenoylcysteine decarboxylase, EC 4.1.1.36
   N-((R)-4-Phosphopantothenoyl)-L-cysteine + H+ → CO2 + Pantetheine 4'-phosphate  (cytosol)
   Genes: 290402.34.peg.1135 [g910]

87. guanosine-3,5-bis(diphosphate) 3-diphosphatase, EC 3.1.7.2
   H2O + Guanosine 3,5-bis(diphosphate) → GDP + Diphosphate  (cytosol)
   Genes: g.689.peg.2068 [g912]

88. pyridoxamine kinase, EC 4.2.3.12
   ATP + Pyridoxamine → ADP + H+ + Pyridoxamine 5'-phosphate  (cytosol)
   Genes: g.689.peg.781 [g616] or g.689.peg.722 [g936]

89. pyridoxal kinase, EC 1.4.3.6
   ATP + Pyridoxal → ADP + H+ + Pyridoxal 5'-phosphate  (cytosol)
   Genes: 290402.34.peg.1822 [g937]

90. pyridoxine kinase, EC 3.4.2.1
   ATP + Pyridoxine → ADP + H+ + Pyridoxine 5'-phosphate  (cytosol)
   Genes: g.689.peg.781 [g616] or g.689.peg.722 [g936]

91. sirohydrochlorin ferrochelatase, EC 2.1.1.107, 1.3.1.76, 4.99.1.4
   Fe2+ + sirohydrochlorin → 3 H+ + Siroheme  (cytosol)
   Genes: g.689.peg.1029 [g459]

92. L tyrosine phenol lyase deaminating pyruvate forming, EC 4.1.99.19
   H2O + L-tyrosine → Ammonium + Phenol + pyruvate  (cytosol)
   Genes: Unknown [g18]

Genes: g.689.peg.516, 290402.34.peg.1254, g.689.peg.4303, g.689.peg.5056, 290402.34.peg.4039, 290402.34.peg.4040, 290402.34.peg.1262, g.689.peg.746, g.689.peg.4418, 290402.34.peg.1255, g.689.peg.1175, 290402.34.peg.2914, 290402.34.peg.4408, 290402.34.peg.1216, 290402.34.peg.2574, g.689.peg.5241, 290402.34.peg.1894, g.689.peg.553, g.689.peg.3962, g.689.peg.1852, g.689.peg.180, 290402.34.peg.1249, g.689.peg.5068, 290402.34.peg.1218, 290402.34.peg.2209, 290402.34.peg.4869, 290402.34.peg.1765, 290402.34.peg.2916, 290402.34.peg.206, Unknown, g.689.peg.711, g.689.peg.1827, 290402.34.peg.796, 290402.34.peg.1688, 290402.34.peg.594, g.689.peg.3387, g.689.peg.96, 290402.34.peg.1198, g.689.peg.8, g.689.peg.1104, g.689.peg.944, g.689.peg.556, 290402.34.peg.2506, g.689.peg.299, g.689.peg.1935, g.689.peg.325, g.689.peg.4736, g.689.peg.4279, g.689.peg.658, 290402.34.peg.4409, 290402.34.peg.207, g.689.peg.2657, g.689.peg.2281, g.689.peg.738, g.689.peg.2428, g.689.peg.863, 290402.34.peg.2576, g.689.peg.965, 290402.34.peg.1038, g.689.peg.2921, g.689.peg.4961, g.689.peg.1767, g.689.peg.563, 290402.34.peg.788, 290402.34.peg.75, 290402.34.peg.2575, 290402.34.peg.1926, 290402.34.peg.2170, 290402.34.peg.3441, 290402.34.peg.4512, 290402.34.peg.4843, 290402.34.peg.860, 290402.34.peg.102, g.689.peg.786, 290402.34.peg.1135, g.689.peg.2068, g.689.peg.781, g.689.peg.722, 290402.34.peg.1822, 290402.34.peg.786, 290402.34.peg.1219, 290402.34.peg.1217, g.689.peg.913, g.689.peg.1029, 290402.34.peg.1505, 290402.34.peg.4406, g.689.peg.237, g.689.peg.493, g.689.peg.612